One subsystem of AGORA 1.03 Pseudoramibacter alactolyticus ATCC 23263, a genome-scale metabolic model of Pseudoramibacter alactolyticus ATCC 23263: 7 reactions and 6 genes.

1. Glutamine-Fructose-6-Phosphate Transaminase, EC 2.6.1.16
   D-Fructose 6-phosphate + L-glutamine → D-Glucosamine 6-phosphate + L-glutamate(1-)  (cytosol)
   Genes: 887929.3.peg.54

2. UDP-N-Acetylglucosamine Diphosphorylase, EC 2.7.7.23
   N-Acetyl-D-glucosamine 1-phosphate + H+ + UTP → Diphosphate + UDP-N-acetyl-alpha-D-glucosamine(2-)  (cytosol)
   Genes: 887929.3.peg.170 or 887929.3.peg.645

3. UDP-N-acetylglucosamine 2-epimerase, EC 5.1.3.14
   UDP-N-acetyl-alpha-D-glucosamine(2-) ⇌ UDP-N-acetyl-D-mannosamine  (cytosol)
   Genes: unknown gene

4. beta-1,4-N-acetylmannosaminyltransferase
   UDP-N-acetyl-D-mannosamine + Undecaprenyl diphospho N-acetyl-glucosamine ⇌ N-Acetyl-beta-D-mannosaminyl-1,4-N-acetyl-D- glucosaminyldiphosphoundecaprenol + H+ + UDP  (cytosol)
   Genes: unknown gene

5. UDP-N-Acetylglucosamine 4-Epimerase, EC 5.1.3.2, 5.1.3.7
   UDP-N-acetyl-alpha-D-glucosamine(2-) ⇌ UDP-N-acetyl-D-galactosamine(2-)  (cytosol)
   Genes: g.3589.peg.451

6. UDP-N-acetylglucosamine 1-carboxyvinyltransferase (EC 2.5.1.7)
   Phosphoenolpyruvate + UDP-N-acetyl-alpha-D-glucosamine(2-) ⇌ phosphate + UDP-N-acetyl-3-O-(1-carboxyvinyl)-D-glucosamine  (cytosol)
   Genes: g.3589.peg.391

7. UDPgalactopyranose mutase, EC 5.4.99.9
   UDP-D-galactose(2-) → UDP-D-galacto-1,4-furanose  (cytosol)
   Genes: g.3589.peg.597

Genes: 887929.3.peg.54, g.3589.peg.451, g.3589.peg.391, 887929.3.peg.170, 887929.3.peg.645, g.3589.peg.597

Subsystem: Aminosugar metabolism